Pyrimidine metabolism in Streptococcus agalactiae 2603V R
Subsystem of EMBL GEMs Streptococcus agalactiae 2603V R, a genome-scale metabolic model of Streptococcus agalactiae 2603V R. It holds 3 reactions and 2 genes.
The model file names no subsystems; reactions are grouped by the subsystem or pathway that their identifiers have in BiGG, VMH, KEGG or MetaCyc, so a group may be only a fragment of its pathway.

reaction | equation | compartment | EC | gene rule | PMID
DCMPDA: DCMP deaminase | DCMP + H+ + H2O <-> DUMP + Ammonium | cytosol | 3.5.4.12 | NP_688695.1 | -
ITCY: ITP:cytidine 5'-phosphotransferase | Cytidine + ITP -> CMP + H+ + IDP | cytosol | 2.7.1.48 | NP_687841.1 | -
URIK3: Uridine kinase (ITP:Uridine) | ITP + Uridine -> H+ + IDP + UMP | cytosol | 2.7.1.48 | NP_687841.1 | -

Genes: NP_688695.1, NP_687841.1